TCA cycle VII (acetate-producers) in an organism or community that the file does not name
Subsystem of L_lactis_NZ9000 (DriesClose/Validation-PaRMMoSaHN), a genome-scale metabolic model of an organism or community that the file does not name. It holds 22 reactions and 4 genes.

1. acetyl-CoA:oxaloacetate C-acetyltransferase (thioester-hydrolysing) (rxn00256_c0), EC 2.3.3.3, 2.3.3.16, 2.3.3.1, 4.1.3.7
   H2O + Acetyl-CoA + Oxaloacetate -> H+ + CoA + Citrate  (cytosol)
   Genes: KDHFCO_03375

2. citrate hydroxymutase (rxn00973_c0), EC 4.2.1.3, 4.2.1.4
   Citrate <-> Isocitrate  (cytosol)
   Genes: KDHFCO_03380

3. Isocitrate:NADP+ oxidoreductase (decarboxylating) (rxn00198_c0), EC 1.1.1.42
   NADP + Isocitrate -> CO2 + 2-Oxoglutarate + NADPH  (cytosol)
   Genes: KDHFCO_03385

4. Isocitrate:NADP+ oxidoreductase (decarboxylating) (rxn01387_c0), EC 1.1.1.42
   NADP + Isocitrate <-> H+ + NADPH + Oxalosuccinate  (cytosol)
   Genes: KDHFCO_03385

5. oxalosuccinate carboxy-lyase (2-oxoglutarate-forming) (rxn00199_c0), EC 1.1.1.42
   H+ + Oxalosuccinate -> CO2 + 2-Oxoglutarate  (cytosol)
   Genes: KDHFCO_03385

6. Isocitrate:NADP+ oxidoreductase (rxn15278_c0), EC 1.1.1.42
   NADP + D-threo-Isocitric acid <-> H+ + NADPH + Oxalosuccinate  (cytosol)
   Genes: KDHFCO_03385

7. Isocitrate:NADP+ oxidoreductase (rxn15279_c0), EC 1.1.1.42
   NADP + D-erythro-Isocitric acid <-> H+ + NADPH + Oxalosuccinate  (cytosol)
   Genes: KDHFCO_03385

8. isocitrate hydro-lyase (cis-aconitate-forming) (rxn01388_c0), EC 4.2.1.3, 4.2.1.4
   Isocitrate <-> H2O + cis-Aconitate  (cytosol)
   Genes: KDHFCO_03380

9. citrate hydro-lyase (cis-aconitate-forming) (rxn00974_c0), EC 4.2.1.3, 4.2.1.4
   Citrate <-> H2O + cis-Aconitate  (cytosol)
   Genes: KDHFCO_03380

10. isocitrate hydro-lyase (cis-aconitate-forming) (rxn15280_c0), EC 4.2.1.3, 4.2.1.4
   D-threo-Isocitric acid <-> H2O + cis-Aconitate  (cytosol)
   Genes: KDHFCO_03380

11. isocitrate hydro-lyase (cis-aconitate-forming) (rxn15281_c0), EC 4.2.1.3, 4.2.1.4
   D-erythro-Isocitric acid <-> H2O + cis-Aconitate  (cytosol)
   Genes: KDHFCO_03380

12. citrate hydroxymutase (rxn15171_c0), EC 4.2.1.3, 4.2.1.4
   Citrate <-> D-threo-Isocitric acid  (cytosol)
   Genes: KDHFCO_03380

13. Isocitrate:NADP+ oxidoreductase (decarboxylating) (rxn15022_c0), EC 1.1.1.42
   NADP + D-threo-Isocitric acid -> CO2 + 2-Oxoglutarate + NADPH  (cytosol)
   Genes: KDHFCO_03385

14. citrate hydroxymutase (rxn15172_c0), EC 4.2.1.3, 4.2.1.4
   Citrate <-> D-erythro-Isocitric acid  (cytosol)
   Genes: KDHFCO_03380

15. Isocitrate:NADP+ oxidoreductase (decarboxylating) (rxn15023_c0), EC 1.1.1.42
   NADP + D-erythro-Isocitric acid -> CO2 + 2-Oxoglutarate + NADPH  (cytosol)
   Genes: KDHFCO_03385

16. (S)-malate hydro-lyase (fumarate-forming) (rxn00799_c0), EC 4.2.1.2
   L-Malate <-> H2O + Fumarate  (cytosol)

17. fumarate reductase (rxn08527_c0), EC 1.3.5.1
   Fumarate + Menaquinol 8 -> Succinate + Menaquinone 8  (cytosol)
   Genes: KDHFCO_02040

18. fumarate reductase complex (i.e. FRD, involved in anaerobic respiration, repressed in aerobic respiration) (rxn09272_c0), EC 1.3.5.1
   Succinate + Ubiquinone-8 -> Fumarate + Ubiquinol-8  (cytosol)

19. fumarate reductase (rxn08528_c0), EC 1.3.5.1
   Fumarate + 2-Demethylmenaquinol 8 -> Succinate + 2-Demethylmenaquinone 8  (cytosol)
   Genes: KDHFCO_02040

20. Succinic dehydrogenase (rxn09417_c0), EC 1.3.5.1
   Succinate + Ubiquinone-6 -> Fumarate + Ubiquinol-6  (cytosol)

21. succinate dehydrogenase (menaquinol 7:0 proton) (rxn13706_c0), EC 1.3.5.1
   Fumarate [cytosol] + mql7 [extracellular space] <-> Succinate [cytosol] + Menaquinone 7 [extracellular space]
   Genes: KDHFCO_02040

22. succinate dehydrogenase (methylmenaquinol 7: 0proton) (rxn13707_c0), EC 1.3.5.1
   Fumarate [cytosol] + methymenaquinol 7 [extracellular space] -> Succinate [cytosol] + methylmenaquinone 7 [extracellular space]
   Genes: KDHFCO_02040

Genes: KDHFCO_03385, KDHFCO_03375, KDHFCO_03380, KDHFCO_02040